A KEGG organism pathway
Organism: Geobacter sulfurreducens KN400 (Prokaryotes > Bacteria > Thermodesulfobacteriota > Geobacter)
Genes are placed on KEGG's reference pathway by orthology. The organism may not use every step.

[Reaction sequence 1 (genes listed for only part of it)]
1. Sulfur-carrier protein => Adenylyl-[sulfur-carrier protein]. Reaction R07459. No gene is listed for this step.
2. Adenylyl-[sulfur-carrier protein] => Thiocarboxy-[sulfur-carrier protein]. Reaction R07461. No gene is listed for this step.
3. New starting compound: L-Tyrosine => Iminoglycine. Reaction R10246. No gene is listed for this step.
4. 1-Deoxy-D-xylulose 5-phosphate + Iminoglycine + Thiocarboxy-[sulfur-carrier protein] => 2-[(2R,5Z)-2-Carboxy-4-methylthiazol-5(2H)-ylidene]ethyl phosphate. 1-Deoxy-D-xylulose 5-phosphate + Iminoglycine + Thiocarboxy-[sulfur-carrier protein] <=> 2-[(2R,5Z)-2-Carboxy-4-methylthiazol-5(2H)-ylidene]ethyl phosphate + Sulfur-carrier protein + 2 H2O (R10247, EC 2.8.1.10). Catalysed by thiazole synthase: thiG (KN400_0566).
5. 2-[(2R,5Z)-2-Carboxy-4-methylthiazol-5(2H)-ylidene]ethyl phosphate => 2-(2-Carboxy-4-methylthiazol-5-yl)ethyl phosphate. Reaction R09977. No gene is listed for this step.
6. New starting compound: Aminoimidazole ribotide => 4-Amino-2-methyl-5-(phosphooxymethyl)pyrimidine. Aminoimidazole ribotide + S-Adenosyl-L-methionine <=> 4-Amino-2-methyl-5-(phosphooxymethyl)pyrimidine + 5'-Deoxyadenosine + L-Methionine + Formate + CO (R03472, EC 4.1.99.17). Catalysed by phosphomethylpyrimidine synthase: thiC-1 (KN400_0582).
7. 4-Amino-2-methyl-5-(phosphooxymethyl)pyrimidine => 4-Amino-5-hydroxymethyl-2-methylpyrimidine diphosphate. ATP + 4-Amino-2-methyl-5-(phosphooxymethyl)pyrimidine <=> ADP + 4-Amino-5-hydroxymethyl-2-methylpyrimidine diphosphate (R04509, EC 2.7.4.7). Catalysed by hydroxymethylpyrimidine kinase / phosphomethylpyrimidine kinase / thiamine-phosphate diphosphorylase: thiE_thiD (KN400_0583).
8. 4-Amino-5-hydroxymethyl-2-methylpyrimidine diphosphate + 2-(2-Carboxy-4-methylthiazol-5-yl)ethyl phosphate => Thiamin monophosphate. 4-Amino-5-hydroxymethyl-2-methylpyrimidine diphosphate + 2-(2-Carboxy-4-methylthiazol-5-yl)ethyl phosphate <=> Thiamin monophosphate + Diphosphate + CO2 (R10712, EC 2.5.1.3). Catalysed by thiamine-phosphate pyrophosphorylase: tenI (KN400_0565); hydroxymethylpyrimidine kinase / phosphomethylpyrimidine kinase / thiamine-phosphate diphosphorylase: thiE_thiD.
9. Thiamin monophosphate => Thiamin diphosphate. ATP + Thiamin monophosphate <=> ADP + Thiamin diphosphate (R00617, EC 2.7.4.16). Catalysed by thiamine-monophosphate kinase: thiL (KN400_3131).

[Reaction sequence 2 (genes listed for only part of it)]
1. 5-(2-Hydroxyethyl)-4-methylthiazole => 4-Methyl-5-(2-phosphooxyethyl)thiazole. Reaction R04448. No gene is listed for this step.
2. New starting compound: 4-Amino-5-hydroxymethyl-2-methylpyrimidine => 4-Amino-2-methyl-5-(phosphooxymethyl)pyrimidine. ATP + 4-Amino-5-hydroxymethyl-2-methylpyrimidine <=> ADP + 4-Amino-2-methyl-5-(phosphooxymethyl)pyrimidine (R03471, EC 2.7.1.49). Catalysed by hydroxymethylpyrimidine kinase / phosphomethylpyrimidine kinase / thiamine-phosphate diphosphorylase: thiE_thiD.
3. 4-Amino-2-methyl-5-(phosphooxymethyl)pyrimidine => 4-Amino-5-hydroxymethyl-2-methylpyrimidine diphosphate. Reaction R04509 (thiE_thiD), as in step 7 of reaction sequence 1.
4. 4-Amino-5-hydroxymethyl-2-methylpyrimidine diphosphate + 4-Methyl-5-(2-phosphooxyethyl)thiazole => Thiamin monophosphate. 4-Amino-5-hydroxymethyl-2-methylpyrimidine diphosphate + 4-Methyl-5-(2-phosphooxyethyl)thiazole <=> Diphosphate + Thiamin monophosphate (R03223, EC 2.5.1.3). Catalysed by thiamine-phosphate pyrophosphorylase: tenI; hydroxymethylpyrimidine kinase / phosphomethylpyrimidine kinase / thiamine-phosphate diphosphorylase: thiE_thiD.

[Further reactions]
  Thiamin monophosphate => Thiamine. Thiamin monophosphate + H2O <=> Thiamine + Orthophosphate (R02135, EC 3.1.3.100). Catalysed by ribosome biogenesis GTPase / thiamine phosphate phosphatase: rsgA (KN400_2475).
  Thiamin diphosphate => Thiamin monophosphate. Thiamin diphosphate + H2O <=> Thiamin monophosphate + Orthophosphate (R00615, EC 3.6.1.-). Catalysed by ribosome biogenesis GTPase / thiamine phosphate phosphatase: rsgA.
  Thiamin diphosphate => Thiamin triphosphate. Thiamin diphosphate + ADP <=> Thiamin triphosphate + AMP (R11319, EC 2.7.4.3). Catalysed by adenylate kinase: adk (KN400_2778).
  D-Glyceraldehyde 3-phosphate + Pyruvate => 1-Deoxy-D-xylulose 5-phosphate. Pyruvate + D-Glyceraldehyde 3-phosphate <=> 1-Deoxy-D-xylulose 5-phosphate + CO2 (R05636, EC 2.2.1.7). Catalysed by 1-deoxy-D-xylulose-5-phosphate synthase: dxs-1 (KN400_0660), dxs-2 (KN400_1787).
  [Enzyme]-cysteine + L-Cysteine => [Enzyme]-S-sulfanylcysteine. [Enzyme]-cysteine + L-Cysteine <=> [Enzyme]-S-sulfanylcysteine + L-Alanine (R07460, EC 2.8.1.7). Catalysed by cysteine desulfurase: nifS-1 (KN400_2033), nifS-2 (KN400_2516), dndA (KN400_2723).

[Compounds on the reference map, across all species]
NAD+; Pyridoxal phosphate; Pyruvate; Glycine; Thiamin diphosphate; L-Tyrosine; L-Cysteine; D-Glyceraldehyde 3-phosphate; Thiamine; Thiamin monophosphate; 4-Amino-5-hydroxymethyl-2-methylpyrimidine; Thiamine acetic acid; Thiamin triphosphate; Aminoimidazole ribotide; 5-(2-Hydroxyethyl)-4-methylthiazole; 4-Methyl-5-(2-phosphooxyethyl)thiazole; 4-Amino-2-methyl-5-(phosphooxymethyl)pyrimidine; 4-Amino-5-hydroxymethyl-2-methylpyrimidine diphosphate; Thiamine aldehyde; 1-Deoxy-D-xylulose 5-phosphate; Iminoglycine; Sulfur-carrier protein; [Enzyme]-cysteine; [Enzyme]-S-sulfanylcysteine; Adenylyl-[sulfur-carrier protein]; Thiocarboxy-[sulfur-carrier protein]; N-Formyl-4-amino-5-aminomethyl-2-methylpyrimidine; 2-[(2R,5Z)-2-Carboxy-4-methylthiazol-5(2H)-ylidene]ethyl phosphate; 2-(2-Carboxy-4-methylthiazol-5-yl)ethyl phosphate; 4-Amino-5-aminomethyl-2-methylpyrimidine; ADP-5-ethyl-4-methylthiazole-2-carboxylate

Name of this pathway: Thiamine metabolism - Geobacter sulfurreducens KN400
KEGG pathway gsk00730
Class: Metabolism > Metabolism of cofactors and vitamins

[Related pathways]
  Glycolysis / Gluconeogenesis; Purine metabolism; Glycine, serine and threonine metabolism; Cysteine and methionine metabolism; Phenylalanine, tyrosine and tryptophan biosynthesis; Vitamin B6 metabolism
